One subsystem of Path2Models BMID000000142226, a genome-scale metabolic model of Azoarcus sp. KH32C: 9 reactions and 15 genes.
The model assigns no subsystems; reactions are grouped by the KEGG pathway of their KEGG reaction, so a group may be only a fragment of its pathway. Arrows are two-way because the pipeline did not curate directions.

1. Chloroacetic acid halidohydrolase, EC 3.8.1.10, 3.8.1.2, 3.8.1.3, 3.8.1.9
   H(+) + glycolate + Cl(-) <=> chloroacetate + H2O  (intracellular)
   Genes: AZKH_1243 or AZKH_2538
   KEGG R05287

2. reduced ferredoxin:acetylene oxidoreductase (ATP-hydrolysing), EC 1.18.6.1
   2 H(+) + reduced ferredoxin + H2O + ATP + acetylene <=> oxidized ferredoxin + ADP + phosphate + ethene  (intracellular)
   Genes: AZKH_0774 or AZKH_0789 or AZKH_0791 or AZKH_4078 or AZKH_4079 or AZKH_4080 or AZKH_4103
   KEGG R05496

3. 2-chloroethanol:cytochrome c oxidoreductase, EC 1.1.2.8
   2 H(+) + chloroacetaldehyde + 2 ferrocytochrome c <=> 2 ferricytochrome c + 2-chloroethanol  (intracellular)
   Genes: AZKH_1557 or AZKH_p0287
   KEGG R05285

4. 2-chloroethanol:cytochrome c oxidoreductase, EC 1.1.2.7
   2 H(+) + 2 a reduced cytochrome cL + chloroacetaldehyde <=> 2-chloroethanol + 2 Cytochrome cL  (intracellular)
   Genes: AZKH_1557 or AZKH_p0287
   KEGG R09128

5. trans-3-Chloro-2-propene-1-ol:NAD+ oxidoreductase, EC 1.1.1.1
   H(+) + NADH(2-) + trans-3-Chloroallyl aldehyde <=> 3-chloroprop-2-en-1-ol + NAD(+)  (intracellular)
   Genes: AZKH_3406
   KEGG R05233

6. cis-3-chloro-2-propene-1-ol:NAD+ oxidoreductase, EC 1.1.1.1
   H(+) + NADH(2-) + cis-3-Chloroallyl aldehyde <=> cis-3-chloroprop-2-en-1-ol + NAD(+)  (intracellular)
   Genes: AZKH_3406
   KEGG R05234

7. Formaldehyde:NAD+ oxidoreductase, EC 1.2.1.22, 1.2.1.24, 1.2.1.3, 1.2.1.32, 1.2.1.46, 1.5.1.12
   H2O + formaldehyde + NAD(+) <=> 2 H(+) + NADH(2-) + formate  (intracellular)
   Genes: AZKH_p0512
   KEGG R00604

8. toluene dioxygenase, EC 1.14.12.11
   5 H(+) + 2 formate + 3 Cl(-) + NAD(+) <=> H(+) + NADH(2-) + trichloroethene + 2 H2O + dioxygen  (intracellular)
   Genes: AZKH_1938 or AZKH_2784
   KEGG R09152

9. toluene dioxygenase, EC 1.14.12.11
   4 H(+) + 3 Cl(-) + glyoxylate + NAD(+) <=> H(+) + NADH(2-) + trichloroethene + H2O + dioxygen  (intracellular)
   Genes: AZKH_1938 or AZKH_2784
   KEGG R09151

Genes: AZKH_1243, AZKH_2538, AZKH_0774, AZKH_0789, AZKH_0791, AZKH_4078, AZKH_4079, AZKH_4080, AZKH_4103, AZKH_3406, AZKH_p0512, AZKH_1557, AZKH_p0287, AZKH_1938, AZKH_2784

Subsystem: Chloroalkane and chloroalkene degradation